Pathway: DNA replication - Pseudoalteromonas sp. LC2018020214
KEGG pathway pslc03030
Organism: Pseudoalteromonas sp. LC2018020214 (Prokaryotes > Bacteria > other Gammaproteobacteria > Pseudoalteromonas)
Projected from a reference pathway through KEGG orthologs, so not all of it need apply to this organism.
Class: Genetic Information Processing > Replication and repair

## Genes
JG479_05415: VRR-NUC domain-containing protein [K02342; EC 2.7.7.7]
JG479_07505: 3'-5' exonuclease [K02342; EC 2.7.7.7]
JG479_12995: 3'-5' exonuclease [K02342; EC 2.7.7.7]
dnaE (JG479_05310): (GenBank) DNA polymerase III subunit alpha [K02337; EC 2.7.7.7]
dnaX (JG479_09920): (GenBank) DNA polymerase III subunit gamma/tau [K02343; EC 2.7.7.7]
JG479_06485: DNA polymerase III subunit delta' [K02341; EC 2.7.7.7]
holA (JG479_10925): (GenBank) DNA polymerase III subunit delta [K02340; EC 2.7.7.7]
JG479_13205: DNA polymerase III subunit chi [K02339; EC 2.7.7.7]
dnaN (JG479_00010): (GenBank) DNA polymerase III subunit beta [K02338; EC 2.7.7.7]
dnaB (JG479_13275): (GenBank) replicative DNA helicase [K02314; EC 5.6.2.3]
dnaG (JG479_14500): (GenBank) DNA primase [K02316; EC 2.7.7.101]
ssb (JG479_02005): (GenBank) single-stranded DNA-binding protein [K03111]
rnhB (JG479_05305): (GenBank) ribonuclease HII [K03470; EC 3.1.26.4]
polA (JG479_01590): (GenBank) DNA polymerase I [K02335; EC 2.7.7.7]
ligA (JG479_10580): (GenBank) NAD-dependent DNA ligase LigA [K01972; EC 6.5.1.2]
